Fatty acid synthesis in Clostridium difficile R20291
Subsystem of AGORA 1.03 Clostridium difficile R20291, a genome-scale metabolic model of Clostridium difficile R20291. It holds 115 reactions and 9 genes.

1. 10-methyl-undecanoyl-ACPmalonyl-[acyl-carrier-protein] C-acyltransferase (decarboxylating)
   10-methyl-undecanoyl-ACP + proton + Malonyl-[acyl-carrier protein] -> 12-methyl-3-oxo-tridecanoyl-ACP + acyl carrier protein + carbon dioxide  (cytosol)
   Genes: 645463.20.peg.1093 and 645463.20.peg.1098

2. 12-methyl-3-oxo-tridecanoyl-ACPNADP+ oxidoreductase
   12-methyl-3-oxo-tridecanoyl-ACP + proton + Nicotinamide adenine dinucleotide phosphate - reduced <-> 12-methyl-3-hydroxy-tridecanoyl-ACP + Nicotinamide adenine dinucleotide phosphate  (cytosol)
   Genes: 645463.20.peg.2657 or 645463.20.peg.75 or 645463.20.peg.1096

3. 12-methyl-3-hydroxy-tridecanoyl-ACP hydro-lyase
   12-methyl-3-hydroxy-tridecanoyl-ACP -> 12-methyl-trans-tridec-2-enoyl-ACP + Water  (cytosol)
   Genes: 645463.20.peg.144

4. acyl-[acyl-carrier-protein] synthetase  (n-C12:0), EC 6.2.1.
   acyl carrier protein + ATP + laurate -> AMP + Dodecanoyl-ACP (n-C12:0ACP) + Diphosphate  (cytosol)

5. 3-oxoacyl-[acyl-carrier-protein] synthase (n-C14:0), EC 2.3.1.86
   Dodecanoyl-ACP (n-C12:0ACP) + proton + Malonyl-[acyl-carrier protein] -> 3-Oxotetradecanoyl-[acyl-carrier protein] + acyl carrier protein + carbon dioxide  (cytosol)
   Genes: 645463.20.peg.1093 and 645463.20.peg.1098

6. 3-oxoacyl-[acyl-carrier-protein] reductase (n-C14:0), EC 1.1.1.100, 2.3.1.-, 2.3.1.85
   3-Oxotetradecanoyl-[acyl-carrier protein] + proton + Nicotinamide adenine dinucleotide phosphate - reduced <-> (R)-3-Hydroxytetradecanoyl-[acyl-carrier protein] + Nicotinamide adenine dinucleotide phosphate  (cytosol)
   Genes: 645463.20.peg.2657 or 645463.20.peg.75 or 645463.20.peg.1096

7. 3-hydroxyacyl-[acyl-carrier-protein] dehydratase (n-C14:0), EC 2.3.1.-, 2.3.1.85, 2.3.1.86
   (R)-3-Hydroxytetradecanoyl-[acyl-carrier protein] -> Water + trans-Tetradec-2-enoyl-[acyl-carrier protein]  (cytosol)
   Genes: 645463.20.peg.144

8. enoyl-[acyl-carrier-protein] reductase (NADH) (n-C14:0), EC 2.3.1.-
   proton + Nicotinamide adenine dinucleotide - reduced + trans-Tetradec-2-enoyl-[acyl-carrier protein] -> Myristoyl-ACP (n-C14:0ACP) + Nicotinamide adenine dinucleotide  (cytosol)

9. 3-oxoacyl-[acyl-carrier-protein] synthase (n-C16:0), EC 2.3.1.86
   proton + Malonyl-[acyl-carrier protein] + Myristoyl-ACP (n-C14:0ACP) -> 3-Oxohexadecanoyl-[acyl-carrier protein] + acyl carrier protein + carbon dioxide  (cytosol)
   Genes: 645463.20.peg.1093 and 645463.20.peg.1098

10. 3-oxoacyl-[acyl-carrier-protein] reductase (n-C16:0), EC 1.1.1.100, 2.3.1.-, 2.3.1.85
   3-Oxohexadecanoyl-[acyl-carrier protein] + proton + Nicotinamide adenine dinucleotide phosphate - reduced <-> R-3-hydroxypalmitoyl-[acyl-carrier protein] + Nicotinamide adenine dinucleotide phosphate  (cytosol)
   Genes: 645463.20.peg.2657 or 645463.20.peg.75 or 645463.20.peg.1096

11. 3-hydroxyacyl-[acyl-carrier-protein] dehydratase (n-C16:0), EC 2.3.1.-, 2.3.1.85, 2.3.1.86
   R-3-hydroxypalmitoyl-[acyl-carrier protein] -> Water + trans-Hexadec-2-enoyl-[acyl-carrier protein]  (cytosol)
   Genes: 645463.20.peg.144

12. enoyl-[acyl-carrier-protein] reductase (NADH) (n-C16:0), EC 1.3.1.9
   proton + Nicotinamide adenine dinucleotide - reduced + trans-Hexadec-2-enoyl-[acyl-carrier protein] -> Nicotinamide adenine dinucleotide + Palmitoyl-ACP (n-C16:0ACP)  (cytosol)

13. 3-oxoacyl-[acyl-carrier-protein] synthase (n-C18:0), EC 2.3.1.41
   proton + Malonyl-[acyl-carrier protein] + Palmitoyl-ACP (n-C16:0ACP) -> 3-Oxooctadecanoyl-[acyl-carrier protein] + acyl carrier protein + carbon dioxide  (cytosol)
   Genes: 645463.20.peg.1093 and 645463.20.peg.1098

14. 3-oxoacyl-[acyl-carrier-protein] reductase (n-C18:0), EC 1.1.1.100
   3-Oxooctadecanoyl-[acyl-carrier protein] + proton + Nicotinamide adenine dinucleotide phosphate - reduced <-> (R)-3-Hydroxyoctadecanoyl-[acyl-carrier protein] + Nicotinamide adenine dinucleotide phosphate  (cytosol)
   Genes: 645463.20.peg.2657 or 645463.20.peg.75 or 645463.20.peg.1096

15. 3-hydroxyacyl-[acyl-carrier-protein] dehydratase (n-C18:0), EC 2.3.1.-, 4.2.1.-, 4.2.1.61
   (R)-3-Hydroxyoctadecanoyl-[acyl-carrier protein] -> Water + trans-octadec-2-enoyl-[acyl-carrier protein]  (cytosol)
   Genes: 645463.20.peg.144

16. enoyl-[acyl-carrier-protein] reductase (NADH) (n-C18:0), EC 1.3.1.9
   proton + Nicotinamide adenine dinucleotide - reduced + trans-octadec-2-enoyl-[acyl-carrier protein] -> Nicotinamide adenine dinucleotide + Octadecanoyl-ACP (n-C18:0ACP)  (cytosol)

17. 3-hydroxy-palmetoyl-ACP synthesis
   2 proton + Malonyl-[acyl-carrier protein] + Myristoyl-ACP (n-C14:0ACP) + Nicotinamide adenine dinucleotide phosphate - reduced -> R-3-hydroxypalmitoyl-[acyl-carrier protein] + acyl carrier protein + carbon dioxide + Nicotinamide adenine dinucleotide phosphate  (cytosol)

18. 12-methyl-tridecanoyl-ACPmalonyl-[acyl-carrier-protein] C-acyltransferase (decarboxylating)
   12-methyl-tridecanoyl-ACP + proton + Malonyl-[acyl-carrier protein] -> 14-methyl-3-oxo-pentadecanoyl-ACP + acyl carrier protein + carbon dioxide  (cytosol)
   Genes: 645463.20.peg.1093 and 645463.20.peg.1098

19. 14-methyl-3-oxo-pentadecanoyl-ACPNADP+ oxidoreductase
   14-methyl-3-oxo-pentadecanoyl-ACP + proton + Nicotinamide adenine dinucleotide phosphate - reduced <-> 14-methyl-3-hydroxy-pentadecanoyl-ACP + Nicotinamide adenine dinucleotide phosphate  (cytosol)
   Genes: 645463.20.peg.2657 or 645463.20.peg.75 or 645463.20.peg.1096

20. 14-methyl-3-hydroxy-pentadecanoyl-ACP hydro-lyase
   14-methyl-3-hydroxy-pentadecanoyl-ACP -> 14-methyl-trans-pentadec-2-enoyl-ACP + Water  (cytosol)
   Genes: 645463.20.peg.144

21. 2-methylpropionyl-ACPmalonyl-[acyl-carrier-protein] C-acyltransferase (decarboxylating)
   2-methylpropionyl-ACP,isobutyryl-ACP + proton + Malonyl-[acyl-carrier protein] -> 4-methyl-3-oxo-pentanoyl-ACP + acyl carrier protein + carbon dioxide  (cytosol)
   Genes: 645463.20.peg.1093 and 645463.20.peg.1098

22. 4-methyl-3-oxo-pentanoyl-ACPNADP+ oxidoreductase
   4-methyl-3-oxo-pentanoyl-ACP + proton + Nicotinamide adenine dinucleotide phosphate - reduced <-> 4-methyl-3-hydroxy-pentanoyl-ACP + Nicotinamide adenine dinucleotide phosphate  (cytosol)
   Genes: 645463.20.peg.2657 or 645463.20.peg.75 or 645463.20.peg.1096

23. 4-methyl-3-hydroxy-pentanoyl-ACP hydro-lyase
   4-methyl-3-hydroxy-pentanoyl-ACP -> 4-methyl-trans-pent-2-enoyl-ACP + Water  (cytosol)
   Genes: 645463.20.peg.144

24. 3-methylbutanoyl-ACPmalonyl-[acyl-carrier-protein] C-acyltransferase (decarboxylating)
   3-methylbutanoyl-ACP,isovaleryl-ACP + proton + Malonyl-[acyl-carrier protein] -> 5-methyl-3-oxo-hexanoyl-ACP + acyl carrier protein + carbon dioxide  (cytosol)
   Genes: 645463.20.peg.1093 and 645463.20.peg.1098

25. 5-methyl-3-oxo-hexanoyl-ACPNADP+ oxidoreductase
   5-methyl-3-oxo-hexanoyl-ACP + proton + Nicotinamide adenine dinucleotide phosphate - reduced <-> 5-methyl-3-hydroxy-hexanoyl-ACP + Nicotinamide adenine dinucleotide phosphate  (cytosol)
   Genes: 645463.20.peg.2657 or 645463.20.peg.75 or 645463.20.peg.1096

26. 5-methyl-3-hydroxy-hexanoyl-ACP hydro-lyase
   5-methyl-3-hydroxy-hexanoyl-ACP -> 5-methyl-trans-hex-2-enoyl-ACP + Water  (cytosol)
   Genes: 645463.20.peg.144

27. 5-methyl-trans-hex-2-enoyl-ACPNAD+ oxidoreductase (A-specific)
   5-methyl-trans-hex-2-enoyl-ACP + proton + Nicotinamide adenine dinucleotide - reduced -> 5-methyl-hexanoyl-ACP + Nicotinamide adenine dinucleotide  (cytosol)

28. 5-methyl-hexanoyl-ACPmalonyl-[acyl-carrier-protein] C-acyltransferase (decarboxylating)
   5-methyl-hexanoyl-ACP + proton + Malonyl-[acyl-carrier protein] -> 7-methyl-3-oxo-octanoyl-ACP + acyl carrier protein + carbon dioxide  (cytosol)
   Genes: 645463.20.peg.1093 and 645463.20.peg.1098

29. 7-methyl-3-oxo-octanoyl-ACPNADP+ oxidoreductase
   7-methyl-3-oxo-octanoyl-ACP + proton + Nicotinamide adenine dinucleotide phosphate - reduced <-> 7-methyl-3-hydroxy-octanoyl-ACP + Nicotinamide adenine dinucleotide phosphate  (cytosol)
   Genes: 645463.20.peg.2657 or 645463.20.peg.75 or 645463.20.peg.1096

30. 7-methyl-3-hydroxy-octanoyl-ACP hydro-lyase
   7-methyl-3-hydroxy-octanoyl-ACP -> 7-methyl-trans-oct-2-enoyl-ACP + Water  (cytosol)
   Genes: 645463.20.peg.144

31. 7mtoct2eACP[c][e]:nad[c]P+ oxidoreductase (A-specific)
   7-methyl-trans-oct-2-enoyl-ACP + proton + Nicotinamide adenine dinucleotide phosphate - reduced -> 7-methyl-octanoyl-ACP + Nicotinamide adenine dinucleotide phosphate  (cytosol)

32. 7-methyl-octanoyl-ACPmalonyl-[acyl-carrier-protein] C-acyltransferase (decarboxylating)
   7-methyl-octanoyl-ACP + proton + Malonyl-[acyl-carrier protein] -> 9-methyl-3-oxo-decanoyl-ACP + acyl carrier protein + carbon dioxide  (cytosol)
   Genes: 645463.20.peg.1093 and 645463.20.peg.1098

33. 9-methyl-3-oxo-decanoyl-ACPNADP+ oxidoreductase
   9-methyl-3-oxo-decanoyl-ACP + proton + Nicotinamide adenine dinucleotide phosphate - reduced <-> 9-methyl-3-hydroxy-decanoyl-ACP + Nicotinamide adenine dinucleotide phosphate  (cytosol)
   Genes: 645463.20.peg.2657 or 645463.20.peg.75 or 645463.20.peg.1096

34. 9-methyl-3-hydroxy-decanoyl-ACP hydro-lyase
   9-methyl-3-hydroxy-decanoyl-ACP -> 9-methyl-trans-dec-2-enoyl-ACP + Water  (cytosol)
   Genes: 645463.20.peg.144

35. 9mtdec2eACP[c][e]:nad[c]P+ oxidoreductase (A-specific
   9-methyl-trans-dec-2-enoyl-ACP + proton + Nicotinamide adenine dinucleotide phosphate - reduced -> 9-methyl-decanoyl-ACP + Nicotinamide adenine dinucleotide phosphate  (cytosol)

36. 9-methyl-decanoyl-ACPmalonyl-[acyl-carrier-protein] C-acyltransferase (decarboxylating)
   9-methyl-decanoyl-ACP + proton + Malonyl-[acyl-carrier protein] -> 11-methyl-3-oxo-dodecanoyl-ACP + acyl carrier protein + carbon dioxide  (cytosol)
   Genes: 645463.20.peg.1093 and 645463.20.peg.1098

37. 11-methyl-3-oxo-dodecanoyl-ACPNADP+ oxidoreductase
   11-methyl-3-oxo-dodecanoyl-ACP + proton + Nicotinamide adenine dinucleotide phosphate - reduced <-> 11-methyl-3-hydroxy-dodecanoyl-ACP + Nicotinamide adenine dinucleotide phosphate  (cytosol)
   Genes: 645463.20.peg.2657 or 645463.20.peg.75 or 645463.20.peg.1096

38. 11-methyl-3-hydroxy-dodecanoyl-ACP hydro-lyase
   11-methyl-3-hydroxy-dodecanoyl-ACP -> 11-methyl-trans-dodec-2-enoyl-ACP + Water  (cytosol)
   Genes: 645463.20.peg.144

39. 11mtddec2eACP[c][e]:nad[c]P+ oxidoreductase (A-specific)
   11-methyl-trans-dodec-2-enoyl-ACP + proton + Nicotinamide adenine dinucleotide phosphate - reduced -> 11-methyl-dodecanoyl-ACP + Nicotinamide adenine dinucleotide phosphate  (cytosol)

40. 11-methyl-dodecanoyl-ACPmalonyl-[acyl-carrier-protein] C-acyltransferase (decarboxylating)
   11-methyl-dodecanoyl-ACP + proton + Malonyl-[acyl-carrier protein] -> 13-methyl-3-oxo-tetra-decanoyl-ACP + acyl carrier protein + carbon dioxide  (cytosol)
   Genes: 645463.20.peg.1093 and 645463.20.peg.1098

41. 13-methyl-3-oxo-tetra-decanoyl-ACPNADP+ oxidoreductase
   13-methyl-3-oxo-tetra-decanoyl-ACP + proton + Nicotinamide adenine dinucleotide phosphate - reduced <-> 13-methyl-3-hydroxy-tetra-decanoyl-ACP + Nicotinamide adenine dinucleotide phosphate  (cytosol)
   Genes: 645463.20.peg.2657 or 645463.20.peg.75 or 645463.20.peg.1096

42. 13-methyl-3-hydroxy-tetra-decanoyl-ACP hydro-lyase
   13-methyl-3-hydroxy-tetra-decanoyl-ACP -> 13-methyl-trans-tetra-dec-2-enoyl-ACP + Water  (cytosol)
   Genes: 645463.20.peg.144

43. 13-methyl-trans-tetra-dec-2-enoyl-ACPNAD+ oxidoreductase (A-specific)
   13-methyl-trans-tetra-dec-2-enoyl-ACP + proton + Nicotinamide adenine dinucleotide - reduced -> 13-methyl-tetra-decanoyl-ACP + Nicotinamide adenine dinucleotide  (cytosol)

44. 13-methyl-tetra-decanoyl-ACPmalonyl-[acyl-carrier-protein] C-acyltransferase (decarboxylating)
   13-methyl-tetra-decanoyl-ACP + proton + Malonyl-[acyl-carrier protein] -> 15-methyl-3-oxo-hexa-decanoyl-ACP + acyl carrier protein + carbon dioxide  (cytosol)
   Genes: 645463.20.peg.1093 and 645463.20.peg.1098

45. 15-methyl-3-oxo-hexa-decanoyl-ACPNADP+ oxidoreductase
   15-methyl-3-oxo-hexa-decanoyl-ACP + proton + Nicotinamide adenine dinucleotide phosphate - reduced <-> 15-methyl-3-hydroxy-hexa-decanoyl-ACP + Nicotinamide adenine dinucleotide phosphate  (cytosol)
   Genes: 645463.20.peg.2657 or 645463.20.peg.75 or 645463.20.peg.1096

46. 15-methyl-3-hydroxy-hexa-decanoyl-ACP hydro-lyase
   15-methyl-3-hydroxy-hexa-decanoyl-ACP -> 15-methyl-trans-hexa-dec-2-enoyl-ACP + Water  (cytosol)
   Genes: 645463.20.peg.144

47. 15-methyl-trans-hexa-dec-2-enoyl-ACPNAD+ oxidoreductase (A-specific)
   15-methyl-trans-hexa-dec-2-enoyl-ACP + proton + Nicotinamide adenine dinucleotide - reduced -> 15-methyl-hexa-decanoyl-ACP + Nicotinamide adenine dinucleotide  (cytosol)

48. 4-methyl-3-oxo-hexanoyl-ACPmalonyl-[acyl-carrier-protein] C-acyltransferase (decarboxylating)
   2-methylbutanoyl-ACP,2-methylbutyryl-ACP + proton + Malonyl-[acyl-carrier protein] -> 4-methyl-3-oxo-hexanoyl-ACP + acyl carrier protein + carbon dioxide  (cytosol)
   Genes: 645463.20.peg.1093 and 645463.20.peg.1098

49. 4-methyl-3-oxo-hexanoyl-ACPNADP+ oxidoreductase
   4-methyl-3-oxo-hexanoyl-ACP + proton + Nicotinamide adenine dinucleotide phosphate - reduced <-> 4-methyl-3-hydroxy-hexanoyl-ACP + Nicotinamide adenine dinucleotide phosphate  (cytosol)
   Genes: 645463.20.peg.2657 or 645463.20.peg.75 or 645463.20.peg.1096

50. 4-methyl-3-hydroxy-hexanoyl-ACP hydro-lyase
   4-methyl-3-hydroxy-hexanoyl-ACP -> 4-methyl-trans-hex-2-enoyl-ACP + Water  (cytosol)
   Genes: 645463.20.peg.144

51. 4-methyl-trans-hex-2-enoyl-ACPNAD+ oxidoreductase (A-specific)
   4-methyl-trans-hex-2-enoyl-ACP + proton + Nicotinamide adenine dinucleotide - reduced -> 4-methyl-hexanoyl-ACP + Nicotinamide adenine dinucleotide  (cytosol)

52. 4-methyl-hexanoyl-ACPmalonyl-[acyl-carrier-protein] C-acyltransferase (decarboxylating)
   4-methyl-hexanoyl-ACP + proton + Malonyl-[acyl-carrier protein] -> 6-methyl-3-oxo-octanoyl-ACP + acyl carrier protein + carbon dioxide  (cytosol)
   Genes: 645463.20.peg.1093 and 645463.20.peg.1098

53. 6-methyl-3-oxo-octanoyl-ACPNADP+ oxidoreductase
   6-methyl-3-oxo-octanoyl-ACP + proton + Nicotinamide adenine dinucleotide phosphate - reduced <-> 6-methyl-3-hydroxy-octanoyl-ACP + Nicotinamide adenine dinucleotide phosphate  (cytosol)
   Genes: 645463.20.peg.2657 or 645463.20.peg.75 or 645463.20.peg.1096

54. 6-methyl-3-hydroxy-octanoyl-ACP hydro-lyase
   6-methyl-3-hydroxy-octanoyl-ACP -> 6-methyl-trans-oct-2-enoyl-ACP + Water  (cytosol)
   Genes: 645463.20.peg.144

55. 6mtoct2eACP[c][e]:nad[c]P+ oxidoreductase (A-specific)
   6-methyl-trans-oct-2-enoyl-ACP + proton + Nicotinamide adenine dinucleotide phosphate - reduced -> 6-methyl-octanoyl-ACP + Nicotinamide adenine dinucleotide phosphate  (cytosol)

56. 6-methyl-octanoyl-ACPmalonyl-[acyl-carrier-protein] C-acyltransferase (decarboxylating)
   6-methyl-octanoyl-ACP + proton + Malonyl-[acyl-carrier protein] -> 8-methyl-3-oxo-decanoyl-ACP + acyl carrier protein + carbon dioxide  (cytosol)
   Genes: 645463.20.peg.1093 and 645463.20.peg.1098

57. 8-methyl-3-oxo-decanoyl-ACPNADP+ oxidoreductase
   8-methyl-3-oxo-decanoyl-ACP + proton + Nicotinamide adenine dinucleotide phosphate - reduced <-> 8-methyl-3-hydroxy-decanoyl-ACP + Nicotinamide adenine dinucleotide phosphate  (cytosol)
   Genes: 645463.20.peg.2657 or 645463.20.peg.75 or 645463.20.peg.1096

58. 8-methyl-3-hydroxy-decanoyl-ACP hydro-lyase
   8-methyl-3-hydroxy-decanoyl-ACP -> 8-methyl-trans-dec-2-enoyl-ACP + Water  (cytosol)
   Genes: 645463.20.peg.144

59. 8mtdec2eACP[c][e]:nad[c]P+ oxidoreductase (A-specific)
   8-methyl-trans-dec-2-enoyl-ACP + proton + Nicotinamide adenine dinucleotide phosphate - reduced -> 8-methyl-decanoyl-ACP + Nicotinamide adenine dinucleotide phosphate  (cytosol)

60. 8-methyl-decanoyl-ACPmalonyl-[acyl-carrier-protein] C-acyltransferase (decarboxylating)
   8-methyl-decanoyl-ACP + proton + Malonyl-[acyl-carrier protein] -> 10-methyl-3-oxo-dodecanoyl-ACP + acyl carrier protein + carbon dioxide  (cytosol)
   Genes: 645463.20.peg.1093 and 645463.20.peg.1098

61. 10-methyl-3-oxo-dodecanoyl-ACPNADP+ oxidoreductase
   10-methyl-3-oxo-dodecanoyl-ACP + proton + Nicotinamide adenine dinucleotide phosphate - reduced <-> 10-methyl-3-hydroxy-dodecanoyl-ACP + Nicotinamide adenine dinucleotide phosphate  (cytosol)
   Genes: 645463.20.peg.2657 or 645463.20.peg.75 or 645463.20.peg.1096

62. 10-methyl-3-hydroxy-dodecanoyl-ACP hydro-lyase
   10-methyl-3-hydroxy-dodecanoyl-ACP -> 10-methyl-trans-dodec-2-enoyl-ACP + Water  (cytosol)
   Genes: 645463.20.peg.144

63. 10-methyl-trans-dodec-2-enoyl-ACPNAD+ oxidoreductase (A-specific)
   10-methyl-trans-dodec-2-enoyl-ACP + proton + Nicotinamide adenine dinucleotide - reduced -> 10-methyl-dodecanoyl-ACP + Nicotinamide adenine dinucleotide  (cytosol)

64. 10-methyl-dodecanoyl-ACPmalonyl-[acyl-carrier-protein] C-acyltransferase (decarboxylating)
   10-methyl-dodecanoyl-ACP + proton + Malonyl-[acyl-carrier protein] -> 12-methyl-3-oxo-tetra-decanoyl-ACP + acyl carrier protein + carbon dioxide  (cytosol)
   Genes: 645463.20.peg.1093 and 645463.20.peg.1098

65. 12-methyl-3-oxo-tetra-decanoyl-ACPNADP+ oxidoreductase
   12-methyl-3-oxo-tetra-decanoyl-ACP + proton + Nicotinamide adenine dinucleotide phosphate - reduced <-> 12-methyl-3-hydroxy-tetra-decanoyl-ACP + Nicotinamide adenine dinucleotide phosphate  (cytosol)
   Genes: 645463.20.peg.2657 or 645463.20.peg.75 or 645463.20.peg.1096

66. 12-methyl-3-hydroxy-tetra-decanoyl-ACP hydro-lyase
   12-methyl-3-hydroxy-tetra-decanoyl-ACP -> 12-methyl-trans-tetra-dec-2-enoyl-ACP + Water  (cytosol)
   Genes: 645463.20.peg.144

67. 12mtmrs2eACP[c][e]:nad[c]P+ oxidoreductase (A-specific)
   12-methyl-trans-tetra-dec-2-enoyl-ACP + proton + Nicotinamide adenine dinucleotide phosphate - reduced -> 12-methyl-tetra-decanoyl-ACP + Nicotinamide adenine dinucleotide phosphate  (cytosol)

68. 12-methyl-tetra-decanoyl-ACPmalonyl-[acyl-carrier-protein] C-acyltransferase (decarboxylating)
   12-methyl-tetra-decanoyl-ACP + proton + Malonyl-[acyl-carrier protein] -> 14-methyl-3-oxo-hexa-decanoyl-ACP + acyl carrier protein + carbon dioxide  (cytosol)
   Genes: 645463.20.peg.1093 and 645463.20.peg.1098

69. 14-methyl-3-oxo-hexa-decanoyl-ACPNADP+ oxidoreductase
   14-methyl-3-oxo-hexa-decanoyl-ACP + proton + Nicotinamide adenine dinucleotide phosphate - reduced <-> 14-methyl-3-hydroxy-hexa-decanoyl-ACP + Nicotinamide adenine dinucleotide phosphate  (cytosol)
   Genes: 645463.20.peg.2657 or 645463.20.peg.75 or 645463.20.peg.1096

70. 14-methyl-3-hydroxy-hexa-decanoyl-ACP hydro-lyase
   14-methyl-3-hydroxy-hexa-decanoyl-ACP -> 14-methyl-trans-hexa-dec-2-enoyl-ACP + Water  (cytosol)
   Genes: 645463.20.peg.144

71. 14-methyl-trans-hexa-dec-2-enoyl-ACPNAD+ oxidoreductase (A-specific)
   14-methyl-trans-hexa-dec-2-enoyl-ACP + proton + Nicotinamide adenine dinucleotide - reduced -> 14-methyl-hexa-decanoyl-ACP + Nicotinamide adenine dinucleotide  (cytosol)

72. 4-methyl-pentanoyl-ACPmalonyl-[acyl-carrier-protein] C-acyltransferase (decarboxylating)
   4-methyl-pentanoyl-ACP + proton + Malonyl-[acyl-carrier protein] -> 6-methyl-3-oxo-heptanoyl-ACP + acyl carrier protein + carbon dioxide  (cytosol)
   Genes: 645463.20.peg.1093 and 645463.20.peg.1098

73. 6-methyl-3-oxo-heptanoyl-ACPNADP+ oxidoreductase
   6-methyl-3-oxo-heptanoyl-ACP + proton + Nicotinamide adenine dinucleotide phosphate - reduced <-> 6-methyl-3-hydroxy-heptanoyl-ACP + Nicotinamide adenine dinucleotide phosphate  (cytosol)
   Genes: 645463.20.peg.2657 or 645463.20.peg.75 or 645463.20.peg.1096

74. 6-methyl-3-hydroxy-heptanoyl-ACP hydro-lyase
   6-methyl-3-hydroxy-heptanoyl-ACP -> 6-methyl-trans-hept-2-enoyl-ACP + Water  (cytosol)
   Genes: 645463.20.peg.144

75. 6-methyl-heptanoyl-ACPmalonyl-[acyl-carrier-protein] C-acyltransferase (decarboxylating)
   6-methyl-heptanoyl-ACP + proton + Malonyl-[acyl-carrier protein] -> 8-methyl-3-oxo-nonanoyl-ACP + acyl carrier protein + carbon dioxide  (cytosol)
   Genes: 645463.20.peg.1093 and 645463.20.peg.1098

76. 8-methyl-3-oxo-nonanoyl-ACPNADP+ oxidoreductase
   8-methyl-3-oxo-nonanoyl-ACP + proton + Nicotinamide adenine dinucleotide phosphate - reduced <-> 8-methyl-3-hydroxy-nonanoyl-ACP + Nicotinamide adenine dinucleotide phosphate  (cytosol)
   Genes: 645463.20.peg.2657 or 645463.20.peg.75 or 645463.20.peg.1096

77. 8-methyl-3-hydroxy-nonanoyl-ACP hydro-lyase
   8-methyl-3-hydroxy-nonanoyl-ACP -> 8-methyl-trans-non-2-enoyl-ACP + Water  (cytosol)
   Genes: 645463.20.peg.144

78. 8-methyl-nonanoyl-ACPmalonyl-[acyl-carrier-protein] C-acyltransferase (decarboxylating)
   8-methyl-nonanoyl-ACP + proton + Malonyl-[acyl-carrier protein] -> 10-methyl-3-oxo-undecanoyl-ACP + acyl carrier protein + carbon dioxide  (cytosol)
   Genes: 645463.20.peg.1093 and 645463.20.peg.1098

79. 10-methyl-3-oxo-undecanoyl-ACPNADP+ oxidoreductase
   10-methyl-3-oxo-undecanoyl-ACP + proton + Nicotinamide adenine dinucleotide phosphate - reduced <-> 10-methyl-3-hydroxy-undecanoyl-ACP + Nicotinamide adenine dinucleotide phosphate  (cytosol)
   Genes: 645463.20.peg.2657 or 645463.20.peg.75 or 645463.20.peg.1096

80. 10-methyl-3-hydroxy-undecanoyl-ACP hydro-lyase
   10-methyl-3-hydroxy-undecanoyl-ACP -> 10-methyl-trans-undec-2-enoyl-ACP + Water  (cytosol)
   Genes: 645463.20.peg.144

81. 3-hydroxyacyl-CoA dehydratase (3-hydroxyisobutyryl-CoA), EC 4.2.1.17
   2-Methylprop-2-enoyl-CoA + Water -> (S)-3-Hydroxyisobutyryl-CoA  (cytosol)

82. 3-hydroxyacyl-CoA ((R)-3-hydroxybutanoyl-CoA)
   (R)-3-hydroxybutanoyl-CoA(4-) <-> crotonoyl-CoA(4-) + Water  (cytosol)
   Genes: 645463.20.peg.797 or 645463.20.peg.987

83. 3-hydroxyacyl-CoA dehydratase (3-hydroxybutanoyl-CoA), EC 4.2.1.150, 4.2.1.17, 4.2.1.55
   (S)-3-hydroxybutanoyl-CoA(4-) <-> crotonoyl-CoA(4-) + Water  (cytosol)

84. fatty-acid--CoA ligase (tetradecanoate)
   ATP + Coenzyme A + tetradecanoate (n-C14:0) <-> AMP + Diphosphate + Tetradecanoyl-CoA (n-C14:0CoA)  (cytosol)
   Genes: 645463.20.peg.3008

85. fatty-acid--CoA ligase (hexadecanoate), EC 6.2.1.3
   ATP + Coenzyme A + Hexadecanoate (n-C16:0) <-> AMP + Palmitoyl-CoA (n-C16:0CoA) + Diphosphate  (cytosol)
   Genes: 645463.20.peg.3008

86. Fatty-Acid- Coenzyme A Ligase (Hexadecenoate)
   ATP + Coenzyme A + Hexadecenoate (n-C16:1) <-> AMP + Hexadecenoyl-CoA (n-C16:1CoA) + Diphosphate  (cytosol)
   Genes: 645463.20.peg.3008

87. fatty-acid--CoA ligase (octadecanoate), EC 6.2.1.3
   ATP + Coenzyme A + octadecanoate (n-C18:0) <-> AMP + Diphosphate + Stearoyl-CoA (n-C18:0CoA)  (cytosol)
   Genes: 645463.20.peg.3008

88. fatty-acid--CoA ligase (octadecenoate)
   ATP + Coenzyme A + octadecenoate (n-C18:1) <-> AMP + Octadecenoyl-CoA (n-C18:1CoA) + Diphosphate  (cytosol)
   Genes: 645463.20.peg.3008

89. fatty-acid--CoA ligase (ANTEISO15)
   ATP + Coenzyme A + Fatty acid (Anteiso-C15:0) <-> fa4coa,Anteiso-C15:0 CoA Anteisopentadecanoyl-CoA + AMP + Diphosphate  (cytosol)
   Genes: 645463.20.peg.3008

90. fatty-acid--CoA ligase (ANTEISO17)
   ATP + Coenzyme A + Fatty acid (Anteiso-C17:0) <-> fa12coa,Anteiso-C17:0 CoA Anteisoheptadecanoyl-CoA + AMP + Diphosphate  (cytosol)
   Genes: 645463.20.peg.3008

91. fatty-acid--CoA ligase (ISO14)
   ATP + Coenzyme A + Fatty acid (Iso-C14:0) <-> AMP + fa1coa,Iso-C14:0 CoA Isotetradecanoyl-CoA + Diphosphate  (cytosol)
   Genes: 645463.20.peg.3008

92. fatty-acid--CoA ligase (ISO15)
   ATP + Coenzyme A + Fatty acid (Iso-C15:0) <-> AMP + fa3coa,Iso-C15:0 CoA Isopentadecanoyl-CoA + Diphosphate  (cytosol)
   Genes: 645463.20.peg.3008

93. fatty-acid--CoA ligase (ISO16)
   ATP + Coenzyme A + Fatty acid (iso-C16:0) <-> AMP + fa6coa,Iso-C16:0 CoA Isohexadecanoyl-CoA + Diphosphate  (cytosol)
   Genes: 645463.20.peg.3008

94. fatty-acid--CoA ligase (ISO17)
   ATP + Coenzyme A + Fatty acid (Iso-C17:0) <-> AMP + fa11coa, Iso-C17:0 CoA Isoheptadecanoyl-CoA + Diphosphate  (cytosol)
   Genes: 645463.20.peg.3008

95. 3-hydroxyacyl-CoA dehydrogenase (acetoacetyl-CoA), EC 1.1.1.35
   Acetoacetyl-CoA + proton + Nicotinamide adenine dinucleotide - reduced <-> (S)-3-hydroxybutanoyl-CoA(4-) + Nicotinamide adenine dinucleotide  (cytosol)

96. beta-ketoacyl-ACP synthase, EC 2.3.1.-, 2.3.1.179, 2.3.1.180
   Acetyl-ACP + proton + Malonyl-[acyl-carrier protein] -> acyl carrier protein + Acetoacetyl-ACP + carbon dioxide  (cytosol)
   Genes: 645463.20.peg.1093 and 645463.20.peg.1098

97. 3-oxoacyl-[acyl-carrier-protein] reductase (n-C4:0), EC 1.1.1.100
   Acetoacetyl-ACP + proton + Nicotinamide adenine dinucleotide phosphate - reduced <-> (3R)-3-Hydroxyacyl-[acyl-carrier protein] + Nicotinamide adenine dinucleotide phosphate  (cytosol)
   Genes: 645463.20.peg.2657 or 645463.20.peg.75 or 645463.20.peg.1096

98. 3-hydroxyacyl-[acyl-carrier-protein] dehydratase (n-C4:0), EC 4.2.1.58
   (3R)-3-Hydroxyacyl-[acyl-carrier protein] -> But-2-enoyl-[acyl-carrier protein] + Water  (cytosol)
   Genes: 645463.20.peg.144

99. enoyl-[acyl-carrier-protein] reductase (NADH) (n-C4:0), EC 2.3.1.-
   But-2-enoyl-[acyl-carrier protein] + proton + Nicotinamide adenine dinucleotide - reduced -> Butyryl-ACP (n-C4:0ACP) + Nicotinamide adenine dinucleotide  (cytosol)

100. 3-oxoacyl-[acyl-carrier-protein] synthase (n-C6:0), EC 2.3.1.86
   Butyryl-ACP (n-C4:0ACP) + proton + Malonyl-[acyl-carrier protein] -> 3-Oxohexanoyl-[acyl-carrier protein] + acyl carrier protein + carbon dioxide  (cytosol)
   Genes: 645463.20.peg.1093 and 645463.20.peg.1098

101. 3-oxoacyl-[acyl-carrier-protein] reductase (n-C6:0), EC 1.1.1.100, 2.3.1.-, 2.3.1.85
   3-Oxohexanoyl-[acyl-carrier protein] + proton + Nicotinamide adenine dinucleotide phosphate - reduced <-> (R)-3-Hydroxyhexanoyl-[acyl-carrier protein] + Nicotinamide adenine dinucleotide phosphate  (cytosol)
   Genes: 645463.20.peg.2657 or 645463.20.peg.75 or 645463.20.peg.1096

102. 3-hydroxyacyl-[acyl-carrier-protein] dehydratase (n-C6:0), EC 2.3.1.-, 2.3.1.85, 2.3.1.86
   (R)-3-Hydroxyhexanoyl-[acyl-carrier protein] -> Water + trans-Hex-2-enoyl-[acyl-carrier protein]  (cytosol)
   Genes: 645463.20.peg.144

103. enoyl-[acyl-carrier-protein] reductase (NADH) (n-C6:0), EC 2.3.1.-
   proton + Nicotinamide adenine dinucleotide - reduced + trans-Hex-2-enoyl-[acyl-carrier protein] -> Hexanoyl-ACP (n-C6:0ACP) + Nicotinamide adenine dinucleotide  (cytosol)

104. 3-oxoacyl-[acyl-carrier-protein] synthase (n-C8:0), EC 2.3.1.86
   proton + Hexanoyl-ACP (n-C6:0ACP) + Malonyl-[acyl-carrier protein] -> 3-Oxooctanoyl-[acyl-carrier protein] + acyl carrier protein + carbon dioxide  (cytosol)
   Genes: 645463.20.peg.1093 and 645463.20.peg.1098

105. 3-oxoacyl-[acyl-carrier-protein] reductase (n-C8:0), EC 1.1.1.100, 2.3.1.-, 2.3.1.85
   3-Oxooctanoyl-[acyl-carrier protein] + proton + Nicotinamide adenine dinucleotide phosphate - reduced <-> (R)-3-Hydroxyoctanoyl-[acyl-carrier protein] + Nicotinamide adenine dinucleotide phosphate  (cytosol)
   Genes: 645463.20.peg.2657 or 645463.20.peg.75 or 645463.20.peg.1096

106. 3-hydroxyacyl-[acyl-carrier-protein] dehydratase (n-C8:0), EC 2.3.1.-, 2.3.1.85, 2.3.1.86
   (R)-3-Hydroxyoctanoyl-[acyl-carrier protein] -> Water + trans-Oct-2-enoyl-[acyl-carrier protein]  (cytosol)
   Genes: 645463.20.peg.144

107. enoyl-[acyl-carrier-protein] reductase (NADH) (n-C8:0), EC 2.3.1.-
   proton + Nicotinamide adenine dinucleotide - reduced + trans-Oct-2-enoyl-[acyl-carrier protein] -> Nicotinamide adenine dinucleotide + Octanoyl-ACP (n-C8:0ACP)  (cytosol)

108. 3-oxoacyl-[acyl-carrier-protein] synthase (n-C10:0), EC 2.3.1.86
   proton + Malonyl-[acyl-carrier protein] + Octanoyl-ACP (n-C8:0ACP) -> 3-Oxodecanoyl-[acyl-carrier protein] + acyl carrier protein + carbon dioxide  (cytosol)
   Genes: 645463.20.peg.1093 and 645463.20.peg.1098

109. 3-oxoacyl-[acyl-carrier-protein] reductase (n-C10:0), EC 1.1.1.100, 2.3.1.-, 2.3.1.85
   3-Oxodecanoyl-[acyl-carrier protein] + proton + Nicotinamide adenine dinucleotide phosphate - reduced <-> (R)-3-Hydroxydecanoyl-[acyl-carrier protein] + Nicotinamide adenine dinucleotide phosphate  (cytosol)
   Genes: 645463.20.peg.2657 or 645463.20.peg.75 or 645463.20.peg.1096

110. 3-hydroxyacyl-[acyl-carrier-protein] dehydratase (n-C10:0), EC 2.3.1.-, 2.3.1.85, 2.3.1.86
   (R)-3-Hydroxydecanoyl-[acyl-carrier protein] -> Water + trans-Dec-2-enoyl-[acyl-carrier protein]  (cytosol)
   Genes: 645463.20.peg.144

111. enoyl-[acyl-carrier-protein] reductase (NADH) (n-C10:0), EC 2.3.1.-
   proton + Nicotinamide adenine dinucleotide - reduced + trans-Dec-2-enoyl-[acyl-carrier protein] -> Decanoyl-ACP (n-C10:0ACP) + Nicotinamide adenine dinucleotide  (cytosol)

112. 3-oxoacyl-[acyl-carrier-protein] synthase (n-C12:0), EC 2.3.1.86
   Decanoyl-ACP (n-C10:0ACP) + proton + Malonyl-[acyl-carrier protein] -> 3-Oxododecanoyl-[acyl-carrier protein] + acyl carrier protein + carbon dioxide  (cytosol)
   Genes: 645463.20.peg.1093 and 645463.20.peg.1098

113. 3-oxoacyl-[acyl-carrier-protein] reductase (n-C12:0), EC 1.1.1.100, 2.3.1.-, 2.3.1.85
   3-Oxododecanoyl-[acyl-carrier protein] + proton + Nicotinamide adenine dinucleotide phosphate - reduced <-> (R)-3-Hydroxydodecanoyl-[acyl-carrier protein] + Nicotinamide adenine dinucleotide phosphate  (cytosol)
   Genes: 645463.20.peg.2657 or 645463.20.peg.75 or 645463.20.peg.1096

114. 3-hydroxyacyl-[acyl-carrier-protein] dehydratase (n-C12:0), EC 2.3.1.-, 2.3.1.85, 2.3.1.86
   (R)-3-Hydroxydodecanoyl-[acyl-carrier protein] -> Water + trans-Dodec-2-enoyl-[acyl-carrier protein]  (cytosol)
   Genes: 645463.20.peg.144

115. enoyl-[acyl-carrier-protein] reductase (NADH) (n-C12:0), EC 2.3.1.-
   proton + Nicotinamide adenine dinucleotide - reduced + trans-Dodec-2-enoyl-[acyl-carrier protein] -> Dodecanoyl-ACP (n-C12:0ACP) + Nicotinamide adenine dinucleotide  (cytosol)

Genes: 645463.20.peg.144, 645463.20.peg.2657, 645463.20.peg.75, 645463.20.peg.1096, 645463.20.peg.1093, 645463.20.peg.1098, 645463.20.peg.797, 645463.20.peg.987, 645463.20.peg.3008